One subsystem of 626940.1115 (emmamglass/ProbioticsAndWomensHealth), a genome-scale metabolic model of Phascolarctobacterium succinatutens: 3 reactions and 2 genes.
The model file names no subsystems; reactions are grouped by the subsystem or pathway that their identifiers have in BiGG, VMH, KEGG or MetaCyc, so a group may be only a fragment of its pathway.
Identifiers like dgi:Desgi_4674 are KEGG genes, often of other species, which seem to stand in for this genome's matching genes.

1. Acyl-Coa Oxidase, EC 1.3.3.6
   Myristoyl-CoA + O2 → (2E)-Tetradecenoyl-CoA + H2O2  (cytosol)
   Genes: dgi:Desgi_4674

2. Acyl-Coa Oxidase, EC 1.3.3.6
   O2 + Palmitoyl-CoA → (2E)-Hexadecenoyl-CoA + H2O2  (cytosol)
   Genes: dgi:Desgi_4674

3. Acyl-Coa Oxidase, EC 1.3.3.6
   Hexanoyl-CoA + O2 → (2E)-Hexenoyl-CoA + H2O2  (cytosol)
   Genes: dgi:Desgi_4674 or fnu:FN1424

Subsystem: fatty acid beta-oxidation II (peroxisome)